One subsystem of AGORA2 Cutibacterium acnes SK182, a genome-scale metabolic model of Cutibacterium acnes SK182, version 2.01: 9 reactions and 14 genes.

1. inositol 2 dehydrogenase, EC 1.1.1.18
   myo-inositol + NAD+ -> 2-Inosose + H+ + NADH  (cytosol)
   Genes: (HMPREF9205_RS01390 or HMPREF9205_RS01360 or WP_002548178.1 or HMPREF9205_RS01370) or WP_002516663.1
   MetaNetX MNXR3109

2. 2-Inosose dehydratase, EC 4.2.1.44
   2-Inosose -> D-2,3-Diketo 4-deoxy-epi-inositol + H2O  (cytosol)
   Genes: HMPREF9205_RS01385 or WP_002548229.1
   MetaNetX MNXR73960

3. D-2,3-Diketo 4-deoxy-epi-inositol dehydratase, EC 3.7.1
   D-2,3-Diketo 4-deoxy-epi-inositol + H2O -> 2-deoxy-5-keto-D-gluconic acid + H+  (cytosol)
   Genes: HMPREF9205_RS01340
   MetaNetX MNXR87216

4. 5-deoxy-glucuronate isomerase (EC 5.3.1.-), EC 5.3.1.30
   5-Deoxy glucuronic acid <-> 2-deoxy-5-keto-D-gluconic acid  (cytosol)
   Genes: HMPREF9205_RS01335 or WP_002516676.1
   MetaNetX MNXR18179

5. 2-Deoxy-5-Keto-D-gluconate kinase, EC 2.7.1.92
   ATP + 2-deoxy-5-keto-D-gluconic acid -> ADP + 6-phosphonato-5-dehydro-2-deoxy-D-gluconate(3-) + H+  (cytosol)
   Genes: (WP_002516676.1 or HMPREF9205_RS01335) and HMPREF9205_RS01325
   MetaNetX MNXR8291

6. 2-Deoxy-5-keto-D-gluconate 6-phosphate aldolase, EC 4.1.2.29
   6-phosphonato-5-dehydro-2-deoxy-D-gluconate(3-) -> Dihydroxyacetone phosphate + 3-oxopropanoate  (cytosol)
   Genes: HMPREF9205_RS01330
   MetaNetX MNXR7164

7. D-2,3-Dikety 4-deoxy-epi-inisitol dehydratase, EC 3.7.1.22
   D-2,3-Diketo 4-deoxy-epi-inositol + H2O -> 5-Deoxy glucuronic acid + H+  (cytosol)
   Genes: HMPREF9205_RS01340
   MetaNetX MNXR75503

8. myo-Inositol-hexakisphosphate 6-phosphohydrolase
   H2O + myo-inositol hexakisphosphate(12-) <-> myo-inositol 1,3,4,5,6-pentakisphosphate(10-) + phosphate  (cytosol)
   Genes: HMPREF9205_RS10265

9. ATP:1-phosphatidyl-1D-myo-inositol-4-phosphate 5-phosphotransferase
   ATP + 1-phosphatidyl-1D-myo-inositol 4-phosphate(3-) <-> ADP + H+ + phosphatidylinositol 4,5-bisphosphate  (cytosol)
   Genes: WP_002516811.1

Subsystem: Inositol phosphate metabolism